2420309.3 (emmamglass/PATHGENN): Peptidoglycan biosynthesis
Organism: Streptococcus sp. FDAARGOS_521
7 reactions and 11 genes.
The model file names no subsystems; reactions are grouped by the subsystem or pathway that their identifiers have in BiGG, VMH, KEGG or MetaCyc, so a group may be only a fragment of its pathway.
Gene identifiers with a prefix, such as sag:SAG1402, appear to be sequence matches in KEGG and can belong to other species.

reaction | equation | compartment | EC | gene rule | PMID
rxn03901_c: Undecaprenyl-diphosphate phosphohydrolase | Bactoprenyl diphosphate + H2O => Phosphate + 2 H+ + Undecaprenylphosphate | cytosol | 3.6.1.27 | sag:SAG1402 or psed:DM292_00360 or spor:SporoP33_08155 or sag:SAG0138 | -
rxn03903_c: Udpmurac(Oyl-L-Ala-D-Gamma-Glu-L-Lys-D-Ala-D-Ala):Undecaprenyl-Phosphate Phospho-N-Acetylmuramoyl-Pentapeptide-Transferase | UDPMurAc(oyl-L-Ala-D-gamma-Glu-L-Lys-D-Ala-D-Ala) + Undecaprenylphosphate <=> MurAc(oyl-L-Ala-D-gamma-Glu-L-Lys-D-Ala-D-Ala)-diphospho- undecaprenol + UMP | cytosol | 2.7.8.13 | sag:SAG0288 | -
rxn03904_c: Udp-N-Acetylmuramoyl-L-Alanyl-Gamma-D-Glutamyl-Meso-2,6-Diaminopimeloyl-D-Alanyl-D-Alanine:Undecaprenyl-Phosphate Phospho-N-Acetylmuramoyl-Pentapeptide-Transferase | Undecaprenylphosphate + UDP-N-acetylmuramoyl-L-alanyl-D-glutamyl-6-carboxy-L-lysyl-D-alanyl- D-alanine <=> UMP + Undecaprenyl-diphospho-N-acetylmuramoyl-L-alanyl-D-glutamyl-meso-2-6-diaminopimeloyl-D-alanyl-D-alanine | cytosol | 2.7.8.13 | sag:SAG0288 | -
rxn03408_c: Udp-N-Acetyl-D-Glucosamine:Undecaprenyl-Diphospho-N-Acetylmuramoyl-L-Alanyl-Gamma-D-Glutamyl-Meso-2,6-Diaminopimeloyl-D-Alanyl-D-Alanine 4-Beta-N-Acetylglucosaminlytransferase | Undecaprenyl-diphospho-N-acetylmuramoyl-L-alanyl-D-glutamyl-meso-2-6-diaminopimeloyl-D-alanyl-D-alanine + UDP-N-acetylglucosamine <=> Undecaprenyl-diphospho-N-acetylmuramoyl--N-acetylglucosamine-L-ala-D-glu-meso-2-6-diaminopimeloyl-D-ala-D-ala + UDP | cytosol | 2.4.1.227 | sag:SAG0476 | -
rxn03933_c: Udp-N-Acetyl-D-Glucosamine:N-Acetyl-Alpha-D-Muramyl(Oyl-L-Ala-Gamma-D-Glu-L-Lys-D-Ala-D-Ala)-Diphosphoundecaprenol 4-Beta-N-Acetylglucosaminlytransferase | MurAc(oyl-L-Ala-D-gamma-Glu-L-Lys-D-Ala-D-Ala)-diphospho- undecaprenol + UDP-N-acetylglucosamine <=> Undecaprenyl-diphospho-N-acetylmuramoyl-(N-acetylglucosamine)-L-alanyl-gamma-D-glutamyl-L-lysyl-D-alanyl-D-alanine + UDP | cytosol | 2.4.1.227 | sag:SAG0476 | -
rxn02009_c: Udp-N-Acetylmuramoyl-L-Alanyl-D-Glutamate:L-Lysine Gamma-Ligase (Adp-Forming) | L-Lysine + ATP + UDP-N-acetylmuramoyl-L-alanyl-D-glutamate => UDP-N-acetylmuramoyl-L-alanyl-D-glutamyl-L-lysine + ADP + Phosphate + H+ | cytosol | 6.3.2.7 | sag:SAG1391 | -
rxn03140_c: Udp-N-Acetylmuramoyl-L-Alanyl-D-Glutamyl-L-Lysine:Alanyl-D-Alanine Ligase (Adp-Forming) | UDP-N-acetylmuramoyl-L-alanyl-D-glutamyl-L-lysine + ATP + Ala-Ala <=> UDP-N-acetylmuramoyl-L-alanyl-D-glutamyl-L-lysyl-D-alanyl-D-alanine + ADP + Phosphate + H+ | cytosol | 6.3.2.10 | sag:SAG0768 or slac:SKTS_14590 or hmo:HM1_1592 or halk:CUU95_12670 | -